A KEGG organism pathway
Organism: Enterobacter kobei DSM 13645 (Prokaryotes > Bacteria > Enterobacteria > Enterobacter)
Genes are placed on KEGG's reference pathway by orthology. The organism may not use every step.
Only part of this genome's gene assignments is listed here.

[Reaction sequence 1]
1. L-Arginine => N2-Succinyl-L-arginine. Succinyl-CoA + L-Arginine <=> CoA + N2-Succinyl-L-arginine (R00832, EC 2.3.1.109). Catalysed by arginine N-succinyltransferase: BFV64_09110.
2. N2-Succinyl-L-arginine => N2-Succinyl-L-ornithine. N2-Succinyl-L-arginine + 2 H2O <=> N2-Succinyl-L-ornithine + CO2 + 2 Ammonia (R04189, EC 3.5.3.23). Catalysed by succinylarginine dihydrolase: BFV64_09120.
3. N2-Succinyl-L-ornithine => N-Succinyl-L-glutamate 5-semialdehyde. N2-Succinyl-L-ornithine + 2-Oxoglutarate <=> N-Succinyl-L-glutamate 5-semialdehyde + L-Glutamate (R04217, EC 2.6.1.81). Catalysed by succinylornithine aminotransferase: BFV64_09105.
4. N-Succinyl-L-glutamate 5-semialdehyde => N-Succinyl-L-glutamate. N-Succinyl-L-glutamate 5-semialdehyde + NAD+ + H2O <=> N-Succinyl-L-glutamate + NADH + H+ (R05049, EC 1.2.1.71). Catalysed by succinylglutamic semialdehyde dehydrogenase: BFV64_09115.
5. N-Succinyl-L-glutamate => L-Glutamate. N-Succinyl-L-glutamate + H2O <=> L-Glutamate + Succinate (R00411, EC 3.5.1.96). Catalysed by succinylglutamate desuccinylase: BFV64_09125.

[Reaction sequence 2]
1. L-Arginine => Agmatine. L-Arginine <=> Agmatine + CO2 (R00566, EC 4.1.1.19). Catalysed by arginine decarboxylase: BFV64_19255.
2. Agmatine => Putrescine. Agmatine + H2O <=> Putrescine + Urea (R01157, EC 3.5.3.11). Catalysed by agmatinase: BFV64_19220.
3. New starting compound: S-Adenosyl-L-methionine => S-Adenosylmethioninamine. S-Adenosyl-L-methionine + H+ <=> S-Adenosylmethioninamine + CO2 (R00178, EC 4.1.1.50). Catalysed by S-adenosylmethionine decarboxylase: BFV64_03575.
4. S-Adenosylmethioninamine + Putrescine => Spermidine. S-Adenosylmethioninamine + Putrescine <=> 5'-Methylthioadenosine + Spermidine (R01920, EC 2.5.1.16). Catalysed by spermidine synthase: BFV64_03580.

[Reaction sequence 3 (genes listed for only part of it)]
1. Putrescine => gamma-L-Glutamylputrescine. ATP + L-Glutamate + Putrescine <=> ADP + Orthophosphate + gamma-L-Glutamylputrescine (R07414, EC 6.3.1.11). Catalysed by gamma-glutamylputrescine synthase: BFV64_10370.
2. gamma-L-Glutamylputrescine => gamma-Glutamyl-gamma-aminobutyraldehyde. Reaction R07415.
3. gamma-Glutamyl-gamma-aminobutyraldehyde => 4-(L-gamma-Glutamylamino)butanoate. gamma-Glutamyl-gamma-aminobutyraldehyde + NAD+ + H2O <=> 4-(L-gamma-Glutamylamino)butanoate + NADH + H+ (R07417, EC 1.2.1.99). Catalysed by 4-(gamma-glutamylamino)butanal dehydrogenase: BFV64_10355. Alternatively: gamma-Glutamyl-gamma-aminobutyraldehyde + NADP+ + H2O <=> 4-(L-gamma-Glutamylamino)butanoate + NADPH + H+ (R07418, EC 1.2.1.99). Catalysed by 4-(gamma-glutamylamino)butanal dehydrogenase: BFV64_10355.
4. 4-(L-gamma-Glutamylamino)butanoate => 4-Aminobutanoate. 4-(L-gamma-Glutamylamino)butanoate + H2O <=> 4-Aminobutanoate + L-Glutamate (R07419, EC 3.5.1.94). Catalysed by gamma-glutamyl-gamma-aminobutyrate hydrolase: BFV64_10365.

[Reaction sequence 4]
1. L-Glutamate => L-Glutamyl 5-phosphate. ATP + L-Glutamate <=> ADP + L-Glutamyl 5-phosphate (R00239, EC 2.7.2.11). Catalysed by glutamate 5-kinase: BFV64_04210.
2. L-Glutamyl 5-phosphate => L-Glutamate 5-semialdehyde. L-Glutamate 5-semialdehyde + Orthophosphate + NADP+ <=> L-Glutamyl 5-phosphate + NADPH + H+ (R03313, EC 1.2.1.41). Catalysed by glutamate-5-semialdehyde dehydrogenase: BFV64_04215.
3. L-Glutamate 5-semialdehyde <=> (S)-1-Pyrroline-5-carboxylate. L-Glutamate 5-semialdehyde <=> (S)-1-Pyrroline-5-carboxylate + H2O (R03314). Non-enzymatic.
4. (S)-1-Pyrroline-5-carboxylate <=> L-Proline. L-Proline + NADP+ <=> (S)-1-Pyrroline-5-carboxylate + NADPH + H+ (R01251, EC 1.5.1.2). Catalysed by pyrroline-5-carboxylate reductase: BFV64_04690.

[Reaction sequence 5]
1. L-Proline => (S)-1-Pyrroline-5-carboxylate. L-Proline + Quinone <=> (S)-1-Pyrroline-5-carboxylate + Hydroquinone (R01253, EC 1.5.5.2). Catalysed by RHH-type transcriptional regulator, proline utilization regulon repressor / proline dehydrogenase / delta 1-pyrroline-5-carboxylate dehydrogenase: putA (BFV64_08150).
2. (S)-1-Pyrroline-5-carboxylate <=> L-Glutamate 5-semialdehyde. L-Glutamate 5-semialdehyde <=> (S)-1-Pyrroline-5-carboxylate + H2O (R03314). Non-enzymatic.
3. L-Glutamate 5-semialdehyde => L-Glutamate. L-Glutamate 5-semialdehyde + NADP+ + H2O <=> L-Glutamate + NADPH + H+ (R13148, EC 1.2.1.88). Catalysed by RHH-type transcriptional regulator, proline utilization regulon repressor / proline dehydrogenase / delta 1-pyrroline-5-carboxylate dehydrogenase: putA.

[Further reactions]
- N4-Acetylaminobutanal => 4-Acetamidobutanoate. N4-Acetylaminobutanal + NAD+ + H2O <=> 4-Acetamidobutanoate + NADH + H+ (R05050, EC 1.2.1.3). Catalysed by aldehyde dehydrogenase (NAD+): BFV64_02550.
- (S)-1-Pyrroline-5-carboxylate <=> L-Proline. L-Proline + NAD+ <=> (S)-1-Pyrroline-5-carboxylate + NADH + H+ (R01248, EC 1.5.1.2). Catalysed by pyrroline-5-carboxylate reductase: BFV64_04690.
- L-Ornithine => Putrescine. L-Ornithine <=> Putrescine + CO2 (R00670, EC 4.1.1.17). Catalysed by ornithine decarboxylase: BFV64_06180, BFV64_19425.
- 4-Aminobutyraldehyde => 4-Aminobutanoate. 4-Aminobutyraldehyde + NADP+ + H2O <=> 4-Aminobutanoate + NADPH + H+ (R01986, EC 1.2.1.3). Catalysed by aldehyde dehydrogenase (NAD+): BFV64_02550.
- 4-Aminobutyraldehyde => 4-Aminobutanoate. 4-Aminobutyraldehyde + NAD+ + H2O <=> 4-Aminobutanoate + NADH + H+ (R02549, EC 1.2.1.19, 1.2.1.3). Catalysed by aldehyde dehydrogenase (NAD+): BFV64_02550; aminobutyraldehyde dehydrogenase: BFV64_12035.
- Putrescine => N-Acetylputrescine. Acetyl-CoA + Putrescine <=> CoA + N-Acetylputrescine (R01154, EC 2.3.1.57). Catalysed by diamine N-acetyltransferase: BFV64_10520.
- Putrescine => 4-Aminobutyraldehyde. Putrescine + 2-Oxoglutarate <=> 4-Aminobutyraldehyde + L-Glutamate (R01155, EC 2.6.1.82). Catalysed by putrescine aminotransferase: BFV64_20345.
- Creatinine => N-Methylhydantoin. Creatinine + H2O <=> N-Methylhydantoin + Ammonia (R02922, EC 3.5.4.21). Catalysed by cytosine/creatinine deaminase: BFV64_21820.
- L-Glutamate 5-semialdehyde => L-Glutamate. L-Glutamate 5-semialdehyde + NAD+ + H2O <=> L-Glutamate + NADH + H+ (R00245, EC 1.2.1.88). Catalysed by RHH-type transcriptional regulator, proline utilization regulon repressor / proline dehydrogenase / delta 1-pyrroline-5-carboxylate dehydrogenase: putA.
- (S)-1-Pyrroline-5-carboxylate => L-Glutamate. (S)-1-Pyrroline-5-carboxylate + NAD+ + 2 H2O <=> L-Glutamate + NADH + H+ (R00707, EC 1.2.1.88). Catalysed by RHH-type transcriptional regulator, proline utilization regulon repressor / proline dehydrogenase / delta 1-pyrroline-5-carboxylate dehydrogenase: putA.
- L-1-Pyrroline-3-hydroxy-5-carboxylate => Hydroxyproline. Hydroxyproline + NAD+ <=> L-1-Pyrroline-3-hydroxy-5-carboxylate + NADH + H+ (R03291, EC 1.5.1.2). Catalysed by pyrroline-5-carboxylate reductase: BFV64_04690.
- L-1-Pyrroline-3-hydroxy-5-carboxylate => Hydroxyproline. Hydroxyproline + NADP+ <=> L-1-Pyrroline-3-hydroxy-5-carboxylate + NADPH + H+ (R03293, EC 1.5.1.2). Catalysed by pyrroline-5-carboxylate reductase: BFV64_04690.
- L-4-Hydroxyglutamate semialdehyde => L-erythro-4-Hydroxyglutamate. L-erythro-4-Hydroxyglutamate + NADH + H+ <=> L-4-Hydroxyglutamate semialdehyde + NAD+ + H2O (R05051, EC 1.2.1.88). Catalysed by RHH-type transcriptional regulator, proline utilization regulon repressor / proline dehydrogenase / delta 1-pyrroline-5-carboxylate dehydrogenase: putA.
- L-erythro-4-Hydroxyglutamate => (4R)-4-Hydroxy-2-oxoglutarate. L-erythro-4-Hydroxyglutamate + 2-Oxoglutarate <=> (4R)-4-Hydroxy-2-oxoglutarate + L-Glutamate (R05052, EC 2.6.1.1). Catalysed by aspartate aminotransferase: BFV64_07420.
- L-1-Pyrroline-3-hydroxy-5-carboxylate => L-erythro-4-Hydroxyglutamate. L-1-Pyrroline-3-hydroxy-5-carboxylate + NAD+ + 2 H2O <=> L-erythro-4-Hydroxyglutamate + NADH + H+ (R04444, EC 1.2.1.88). Catalysed by RHH-type transcriptional regulator, proline utilization regulon repressor / proline dehydrogenase / delta 1-pyrroline-5-carboxylate dehydrogenase: putA.
- L-1-Pyrroline-3-hydroxy-5-carboxylate => L-erythro-4-Hydroxyglutamate. L-1-Pyrroline-3-hydroxy-5-carboxylate + NADP+ + 2 H2O <=> L-erythro-4-Hydroxyglutamate + NADPH + H+ (R04445, EC 1.2.1.88). Catalysed by RHH-type transcriptional regulator, proline utilization regulon repressor / proline dehydrogenase / delta 1-pyrroline-5-carboxylate dehydrogenase: putA.

Name of this pathway: Arginine and proline metabolism - Enterobacter kobei DSM 13645
KEGG pathway ekb00330
Class: Metabolism > Amino acid metabolism

[Modules complete in this genome]
- Polyamine biosynthesis, arginine => agmatine => putrescine => spermidine (M00133)
- GABA biosynthesis, prokaryotes, putrescine => GABA (M00136)
- Proline biosynthesis, glutamate => proline (M00015)
- Arginine succinyltransferase pathway, arginine => glutamate (M00879)
- Proline degradation, proline => glutamate (M00970)
